Proline biosynthesis in an organism or community that the file does not name
Subsystem of S. cerevisiae genome-scale model (desmondlun/MOST), a genome-scale metabolic model of an organism or community that the file does not name. It holds 9 reactions.

reaction | equation | compartment | EC | gene rule | PMID
PRO1: Glutamate 5-kinase | ATP + L-glutamate => ADP + D-alpha-glutamyl phosphate | cytosol | 2.7.2.11 | - | -
PRO2_1: Gamma-glutamyl phosphate reductase | D-alpha-glutamyl phosphate + NADH => L-glutamate 5-semialdehyde + NAD(+) + phosphate | cytosol | 1.2.1.41 | - | -
U66_: Spontaneous conversion | L-glutamate 5-semialdehyde <=> (S)-1-pyrroline-5-carboxylate | cytosol | - | - | -
PRO3_1: Pyrroline-5-carboxylate reductase | (S)-1-pyrroline-5-carboxylate + NADPH => L-proline + NADP(+) | cytosol | 1.5.1.2 | - | -
PRO2_2: Gamma-glutamyl phosphate reductase | D-alpha-glutamyl phosphate + NADPH => L-glutamate 5-semialdehyde + NADP(+) + phosphate | cytosol | 1.2.1.41 | - | -
U67_: Spontaneous conversion | L-glutamate 5-semialdehyde <=> (S)-1-pyrroline-5-carboxylate | mitochondria | - | - | -
PRO3_2: Pyrroline-5-carboxylate reductase | L-1-pyrroline-3-hydroxy-5-carboxylate + NADPH => NADP(+) + trans-4-hydroxy-L-proline | cytosol | 1.5.1.2 | - | -
PRO3_3: Pyrroline-5-carboxylate reductase | L-1-pyrroline-3-hydroxy-5-carboxylate + NADH => NAD(+) + trans-4-hydroxy-L-proline | cytosol | 1.5.1.2 | - | -
PUT1: Proline oxidase, mitochondrial | L-proline + NAD(+) => (S)-1-pyrroline-5-carboxylate + NADH | mitochondria | 1.5.99.8 | - | -